Tyrosine metabolism in Acinetobacter baumannii AB TG27343
Subsystem of AGORA2 Acinetobacter baumannii AB TG27343, a genome-scale metabolic model of Acinetobacter baumannii AB TG27343, version 2.01. It holds 8 reactions and 14 genes.

reaction | equation | compartment | EC | gene rule | PMID
5CM2HMUDI: 5 carboxymethyl 2 hydroxymuconate delta isomerase | 5-Carboxymethyl-2-hydroxymuconate <-> 5-Carboxy-2-oxohept-3-enedioate | cytosol | 5.3.3.10 | B785_RS0106665 | -
L_AROND: Arogenate dehydrogenase (NAD+) | L-Arogenate + NAD+ <-> CO2 + NADH + L-tyrosine | cytosol | 1.3.1.43 | 1221288.3.401_23_6.peg | -
TYRTA: Tyrosine Transaminase | 2-Oxoglutarate + L-tyrosine <-> 3-(4-hydroxyphenyl)pyruvate + L-glutamate | cytosol | 2.6.1.1, 2.6.1.5, 2.6.1.57, 2.6.1.9 | 1221288.3.1088_16.peg or 1221288.3.1121_21.peg or 1221288.3.138_21.peg or 1221288.3.1545_20.peg or 1221288.3.2199_21.peg or 1221288.3.2629_21.peg or 1221288.3.3552_21.peg or 1221288.3.421_21.peg or 1221288.3.799_21.peg or 1221288.3.816_21.peg | -
34HPPOR: 4-Hydroxyphenylpyruvate:Oxygen Oxidoreductase | 3-(4-hydroxyphenyl)pyruvate + O2 -> CO2 + homogentisate | cytosol | 1.13.11.27 | B785_RS0111330 | -
IOR3: indolepyruvate ferredoxin oxidoreductase (hydroxyphenylpyvurate) | 3-(4-hydroxyphenyl)pyruvate + CoA + Oxidized ferredoxin + H+ <-> CO2 + Reduced ferredoxin + 4-Hydroxyphenylacetyl-CoA | cytosol | 1.2.7.8 | - | -
PACCOAL2r: phenylacetate-CoA ligase (hydroxyphenylacetate) | 4-hydroxyphenylacetate + ATP + CoA <-> AMP + 4-Hydroxyphenylacetyl-CoA + Diphosphate | cytosol | 6.2.1.- | - | -
PPND: prephenate dehydrogenase | NAD+ + Prephenate -> 3-(4-hydroxyphenyl)pyruvate + CO2 + NADH | cytosol | 1.3.1.12 | 1221288.3.401_23_6.peg | -
PPND2: PrephenateNADP+ oxidoreductase(decarboxylating) | NADP+ + Prephenate -> 3-(4-hydroxyphenyl)pyruvate + CO2 + NADPH | cytosol | 1.3.1.13 | B785_RS0102145 | -